Terpenoid backbone biosynthesis in Staphylococcus aureus subsp aureus 21259
Subsystem of AGORA2 Staphylococcus aureus subsp aureus 21259, a genome-scale metabolic model of Staphylococcus aureus subsp aureus 21259, version 2.01. It holds 7 reactions and 4 genes.

1. geranylgeranyltranstransferase, EC 2.5.1.81
   2-trans,6-trans,10-trans-geranylgeranyl diphosphate(3-) + Isopentenyl diphosphate -> all-trans-Pentaprenyl diphosphate + Diphosphate  (cytosol)
   Genes: SA21259_RS04860 or SA21259_RS04870
   MetaNetX MNXR71442

2. trans-pentaprenyltranstransferase, EC 2.5.1.90
   Isopentenyl diphosphate + all-trans-Pentaprenyl diphosphate -> all-trans-Hexaprenyl diphosphate + Diphosphate  (cytosol)
   Genes: SA21259_RS04860 or SA21259_RS04870
   MetaNetX MNXR74519

3. trans-hexaprenyltranstransferase, EC 2.5.1.30
   all-trans-Hexaprenyl diphosphate + Isopentenyl diphosphate -> all-trans-Heptaprenyl diphosphate + Diphosphate  (cytosol)
   Genes: SA21259_RS04860 and SA21259_RS04870
   MetaNetX MNXR69238

4. all-trans-Heptaprenyltransferase, EC 2.5.1.90
   all-trans-Heptaprenyl diphosphate + Isopentenyl diphosphate -> all-trans-Octaprenyl diphosphate + Diphosphate  (cytosol)
   MetaNetX MNXR74518

5. 2-C-methyl-D-erythritol 4-phosphate cytidylyltransferase, EC 2.7.7.60
   2-C-methyl-D-erythritol 4-phosphate + CTP + H+ -> 4-(cytidine 5-diphospho)-2-C-methyl-D-erythritol + Diphosphate  (cytosol)
   Genes: SA21259_RS06405
   MetaNetX MNXR69431

6. 4-(cytidine 5-diphospho)-2-C-methyl-D-erythritol kinase, EC 2.7.1.148
   4-(cytidine 5-diphospho)-2-C-methyl-D-erythritol + ATP -> 2-phospho-4-(cytidine 5-diphospho)-2-C-methyl-D-erythritol + ADP + H+  (cytosol)
   Genes: SA21259_RS10805
   MetaNetX MNXR1102

7. prenyl transferase, EC 2.5.1.30
   Farnesyl diphosphate + 4 Isopentenyl diphosphate -> all-trans-Heptaprenyl diphosphate + 4 Diphosphate  (cytosol)